Riboflavin metabolism in Escherichia coli K-12
Subsystem of Escherichia coli K12 SEED model (ModelSEED/ProjectNotebooks), a genome-scale metabolic model of Escherichia coli K-12. It holds 10 reactions and 8 genes.
The model file names no subsystems; reactions are grouped by the subsystem or pathway that their identifiers have in BiGG, VMH, KEGG or MetaCyc, so a group may be only a fragment of its pathway.

reaction | equation | compartment | EC | gene rule | PMID
3,4-Dihydroxy-2-butanone 4-phosphate synthase | D-Ribulose5-phosphate → Formate + H+ + 3-4-dihydroxy-2-butanone4-phosphate | cytosol | 4.1.99.12 | peg.2989 | -
6,7-Dimethyl-8-(1-D-ribityl)lumazine:6,7-dimethyl-8-(1-D-ribityl) | 4--1-D-Ribitylamino-5-aminouracil + 3-4-dihydroxy-2-butanone4-phosphate → 2 H2O + Phosphate + H+ + 6-7-Dimethyl-8--1-D-ribityllumazine | cytosol | 2.5.1.9 | peg.1648 | -
6,7-Dimethyl-8-(1-D-ribityl)lumazine:6,7-dimethyl-8-(1-D-ribityl) | 2 6-7-Dimethyl-8--1-D-ribityllumazine → Riboflavin + 4--1-D-Ribitylamino-5-aminouracil | cytosol | 2.5.1.9 | peg.412 | -
ATP:riboflavin 5'-phosphotransferase | ATP + Riboflavin → ADP + FMN | cytosol | 2.7.1.26 | peg.25 | -
ATP:FMN adenylyltransferase | ATP + FMN → PPi + FAD | cytosol | 2.7.7.2 | peg.25 | -
FAD reductase | NADPH + FAD + H+ → NADP + FADH2 | cytosol | 1.5.1.30, 1.5.1.45 | peg.2719 and peg.2720 | -
GTP 7,8-8,9-dihydrolase (pyrophosphate-forming) | 3 H2O + GTP → PPi + Formate + H+ + 2,5-Diamino-6-(5'-phosphoribosylamino)-4-pyrimidineone | cytosol | 3.5.4.25 | peg.1264 | -
2,5-Diamino-6-hydroxy-4-(5-phosphoribosylamino)-pyrimidine | H2O + H+ + 2,5-Diamino-6-(5'-phosphoribosylamino)-4-pyrimidineone → NH3 + 5-Amino-6--5-phosphoribosylaminouracil | cytosol | 3.5.4.26 | peg.411 | -
5-amino-6-(5-phosphoribitylamino)uracil:NADP+ 1'-oxidoreductase | NADPH + H+ + 5-Amino-6--5-phosphoribosylaminouracil → NADP + 5-Amino-6--5-phosphoribitylaminouracil | cytosol | 1.1.1.193 | peg.411 | -
pyrimidine phosphatase | H2O + 5-Amino-6--5-phosphoribitylaminouracil → Phosphate + H+ + 4--1-D-Ribitylamino-5-aminouracil | cytosol | 3.1.3.- | unknown gene | -

Genes: peg.411, peg.2989, peg.2719, peg.2720, peg.25, peg.1264, peg.1648, peg.412